# Sulfur cycle - Mollisia scopiformis
KEGG pathway psco01320
Organism: Mollisia scopiformis (Eukaryotes > Fungi > Ascomycetes > Leotiomycetes)
Genes are placed on KEGG's reference pathway by orthology. The organism may not use every step.
Class: Pathway map

Sulfur is one of the six most common chemical elements CHNOPS that constitute living organisms. This map shows a biogeochemical cycle of sulfur compounds and how different microorganisms are responsible for chemical transformations under different environments including atmospheric, hydrospheric and lithospheric environments. Details of chemical reactions and responsible enzymes are shown in map00920 for Sulfur metabolism. Here chemical transformations are represented by KEGG modules, including sulfur reduction from elemental sulfur to hydrogen sulfide by sulfur-reducing bacteria and archaea, sulfide oxidation from hydrogen sulfide to elemental sulfur by sulfur-oxidizing phototrophs, sulfur oxidataion from thiosulfate to sulfate by sulfur-oxidizing chemotrophs, dissimilatory sulfate reduction by sulfate-reducing bacteria and archaea, and assimilatory sulfate reduction by both prokaryotes and eukaryotes excluding animals.

## Assimilatory sulfate reduction, sulfate => H2S (module M00176, partly present)
(1) Sulfate => Adenylyl sulfate. ATP + Sulfate <=> Diphosphate + Adenylyl sulfate (R00529, EC 2.7.7.4). Catalysed by sulfate adenylyltransferase: LY89DRAFT_589795.
(2) Adenylyl sulfate => 3'-Phosphoadenylyl sulfate. Reaction R00509. No gene is listed for this step.
(3) 3'-Phosphoadenylyl sulfate => Sulfite. Thioredoxin + 3'-Phosphoadenylyl sulfate <=> Thioredoxin disulfide + Sulfite + Adenosine 3',5'-bisphosphate (R02021, EC 1.8.4.8). Catalysed by phosphoadenosine phosphosulfate reductase: LY89DRAFT_686830.
(4) Sulfite => Hydrogen sulfide. Hydrogen sulfide + 3 NADP+ + 3 H2O <=> Sulfite + 3 NADPH + 3 H+ (R00858, EC 1.8.1.2). Catalysed by sulfite reductase (NADPH) flavoprotein alpha-component: LY89DRAFT_605791; sulfite reductase (NADPH) hemoprotein beta-component: LY89DRAFT_646723.

## Further reactions
  Hydrogen sulfide => L-Cysteine. O-Acetyl-L-serine + Hydrogen sulfide <=> L-Cysteine + Acetate (R00897, EC 2.5.1.47). Catalysed by cysteine synthase: LY89DRAFT_776674, LY89DRAFT_781692; O-acetylhomoserine/O-acetylserine sulfhydrylase: LY89DRAFT_688984, LY89DRAFT_692177.
